Pathway: Biofilm formation - Escherichia coli - Escherichia coli W
KEGG pathway elw02026
Organism: Escherichia coli W (Prokaryotes > Bacteria > Enterobacteria > Escherichia)
Genes are placed on KEGG's reference pathway by orthology. The organism may not use every step.
Class: Cellular Processes > Cellular community - prokaryotes

Interactions and regulation (reference wiring, genes placed by orthology):
crr activates cyaA.
cyaA is linked to crp via 3',5'-Cyclic AMP.
crp induces expression of flhD and flhC.
crp indirectly inhibits luxS.
luxS is linked to R-THMF (relation type not given).
R-THMF is linked to lsrR (relation type not given).
lsrR indirectly inhibits gfcE/wza.
dksA indirectly inhibits the complex of flhD + flhC.
The complex of flhD + flhC induces expression of lfgM/flgM, lafS/fliA and fliZ.
lafS/fliA induces expression of yhjH.
yhjH is linked to ycgR and gmr via 3',5'-Cyclic diGMP.
gmr inhibits ydaM and mlrA.
ydaM activates mlrA.
mlrA induces expression of csgD.
csgD induces expression of csgB, csgA, csgC, yoaD and adrA.
adrA is linked to bcsA via 3',5'-Cyclic diGMP.
yoaD is linked to bcsA via 3',5'-Cyclic diGMP.
lfgM/flgM inhibits lafS/fliA.
fliZ inhibits rpoS.
rpoS induces expression of yegE/yedQ, gmr, ydaM, mlrA, csgD, yoaD and adrA.
rpoS indirectly inhibits the complex of flhD + flhC.
yegE/yedQ is linked to ycgR and gmr via 3',5'-Cyclic diGMP.
Guanosine 3'-diphosphate 5'-triphosphate/Guanosine 3',5'-bis(diphosphate) indirectly inhibits the complex of flhD + flhC.
Guanosine 3'-diphosphate 5'-triphosphate/Guanosine 3',5'-bis(diphosphate) activates rpoS.
sdiA induces expression of uvrY.
uvrY induces expression of csrB and csrC.
csrB inhibits csrA.
csrA represses expression of glgC, glgA, malP/glgP, pgaA, pgaB, pgaC and pgaD.
csrA induces expression of flhD and flhC.
csrC inhibits csrA.
arcB activates arcA by phosphorylation.
arcA represses expression of ryhA.
ryhA represses expression of flhD and flhC.
ryhA induces expression of rpoS.
ydaM indirectly activates csgD.
oxyR induces expression of oxyS.
oxyS represses expression of flhD and flhC.
rcsC activates rcsD by phosphorylation.
rcsD activates rcsB by phosphorylation.
Glycine is linked to gcvA (relation type not given).
gcvA inhibits gcvR.
gcvR induces expression of gcvB.
gcvB indirectly inhibits csgD.
envZ activates ompR by phosphorylation.
ompR induces expression of omrA/omrB.
omrA/omrB represses expression of csgD.
3',5'-Cyclic AMP is linked to crp (relation type not given).
crp induces expression of isrA.
isrA represses expression of csgD.
The complex of rcsB + rcsA induces expression of rprA.
rprA induces expression of rpoS.
rprA represses expression of ydaM and csgD.
dsrA induces expression of rpoS.
rydC represses expression of csgD.

Genes:
crr (ECW_m2646): glucose-specific enzyme IIA component of PTS [K02777; EC 2.7.1.-]
cyaA (ECW_m4107): adenylate cyclase [K05851; EC 4.6.1.1]
crp (ECW_m3613): DNA-binding transcriptional dual regulator [K10914]
flhD (ECW_m2069): DNA-binding transcriptional dual regulator with FlhC [K02403]
flhC (ECW_m2068): DNA-binding transcriptional dual regulator with FlhD [K02402]
lfgM (ECW_m0323): anti-sigma factor for FliA (sigma 28) [K02398]
flgM (ECW_m1178): anti-sigma factor for FliA (sigma 28) [K02398]
lafS (ECW_m0344): RNA polymerase, sigma 28 (sigma F) factor [K02405]
fliA (ECW_m2096): RNA polymerase, sigma 28 (sigma F) factor [K02405]
fliZ (ECW_m2095): predicted regulator of FliA activity [K02425]
dksA (ECW_m0142): DNA-binding transcriptional regulator of rRNA transcription, DnaK suppressor protein [K06204]
rpoS (ECW_m2947): RNA polymerase, sigma S (sigma 38) factor [K03087]
yegE (ECW_m2226): putative sensor protein [K21084; EC 2.7.7.65]
yedQ (ECW_m2131): predicted diguanylate cyclase [K21085; EC 2.7.7.65]
yhjH (ECW_m3788): EAL domain containing protein involved in flagellar function [K21086; EC 3.1.4.52]
ycgR (ECW_m1280): protein involved in flagellar function [K21087]
ydaM (ECW_m1439): predicted diguanylate cyclase, GGDEF domain signaling protein [K21088; EC 2.7.7.65]
gmr (ECW_m1380): modulator of Rnase II stability [K14051; EC 3.1.4.52]
mlrA (ECW_m2328): DNA-binding transcriptional regulator [K21089]
csgD (ECW_m1148): DNA-binding transcriptional activator in two-component regulatory system [K04333]
csgB (ECW_m1149): curlin nucleator protein, minor subunit in curlin complex [K04335]
csgA (ECW_m1150): cryptic curlin major subunit [K04334]
csgC (ECW_m1151): predicted curli production protein [K04336]
adrA (ECW_m0455): predicted diguanylate cyclase [K18968; EC 2.7.7.65]
yoaD (ECW_m1985): predicted phosphodiesterase [K21090; EC 3.1.4.52]
bcsA (ECW_m3796): cellulose synthase catalytic subunit [K00694; EC 2.4.1.12]
luxS (ECW_m2885): S-ribosylhomocysteinase [K07173; EC 4.4.1.21]
lsrR (ECW_m1641): lsr operon transcriptional repressor [K11531]
gfcE (ECW_m1094): predicted exopolysaccharide export protein [K01991]
wza (ECW_m2219): putative polysaccharide biosynthesis/export protein [K01991]
sdiA (ECW_m2090): DNA-binding transcriptional activator [K07782]
uvrY (ECW_m2088): DNA-binding response regulator in two-component regulatory system with BarA [K07689]
csrB (ECW_nc3002): CsrA-binding sRNA [K18515]
csrC (ECW_nc4167): CsrC sRNA [K18516]
csrA (ECW_m2895): pleiotropic regulatory protein for carbon source metabolism [K03563]
glgC (ECW_m3690): glucose-1-phosphate adenylyltransferase [K00975; EC 2.7.7.27]
glgA (ECW_m3689): glycogen synthase [K00703; EC 2.4.1.21]
malP (ECW_m3675): maltodextrin phosphorylase [K00688; EC 2.4.1.1]
glgP (ECW_m3688): glycogen phosphorylase [K00688; EC 2.4.1.1]
pgaA (ECW_m1134): predicted outer membrane protein [K11935]
pgaB (ECW_m1133): predicted enzyme associated with biofilm formation [K11931; EC 3.5.1.-]
pgaC (ECW_m1132): predicted glycosyl transferase [K11936; EC 2.4.1.-]
pgaD (ECW_m1131): predicted inner membrane protein [K11937]
oxyR (ECW_m4318): DNA-binding transcriptional dual regulator [K04761]
oxyS (ECW_nc4317): OxyS sRNA [K18528]
arcB (ECW_m3483): hybrid sensory histidine kinase in two-component regulatory system with ArcA [K07648; EC 2.7.13.3]
arcA (ECW_m4763): DNA-binding response regulator in two-component regulatory system with ArcB or CpxA [K07773]
ryhA (ECW_nc3482): Novel sRNA, function unknown [K18504]
dsrA (ECW_nc2129): regulatory sRNA enhances translation of RpoS [K18502]
rcsC (ECW_m2420): hybrid sensory kinase in two-component regulatory system with RcsB and RcsD [K07677; EC 2.7.13.3]
rcsD (ECW_m2418): phosphotransfer intermediate protein in two-component regulatory system with RcsBC [K07676; EC 2.7.13.3]
rcsB (ECW_m2419): DNA-binding response regulator in two-component regulatory system with RcsC and RcsD [K07687]
rcsA (ECW_m2126): DNA-binding transcriptional activator, co-regulator with RcsB [K07781]
rprA (ECW_nc1857): Positive regulatory sRNA for RpoS translation; non-essential gene [K18518]
gcvA (ECW_m3018): DNA-binding transcriptional dual regulator [K03566]
gcvR (ECW_m2702): DNA-binding transcriptional repressor, regulatory protein accessory to GcvA [K03567]
gcvB (ECW_nc3019): GcvB sRNA gene divergent from gcvA [K18521]
envZ (ECW_m3661): sensory histidine kinase in two-component regulatory system with OmpR [K07638; EC 2.7.13.3]
ompR (ECW_m3662): DNA-binding response regulator in two-component regulatory system with EnvZ [K07659]
omrA (ECW_nc3080): sRNA down regulates OM proteins; positively regulated by OmpR/EnvZ; binds Hfq [K18522]
omrB (ECW_nc3081): sRNA down regulates OM proteins; positively regulated by OmpR/EnvZ; binds Hfq [K18523]
isrA (ECW_nc1437): Novel sRNA, function unknown [K21091]
rydC (ECW_nc1547): sRNA regulator of yejABEF [K18509]
